Cardiolipin Biosynthesis CL(20:3(11Z,14Z,17Z)/18:1(9Z)/18:0/16:1(9Z)) (SMP0240735)

Organism: Homo sapiens
Category: Metabolite Pathway / Metabolic

Summary
Cardiolipin (CL) is an important component of the inner mitochondrial membrane where it constitutes about 20% of the total lipid composition. It is essential for the optimal function of numerous enzymes that are involved in mitochondrial energy metabolism (Wikipedia). Cardiolipin biosynthesis occurs mainly in the mitochondria, but there also exists an alternative synthesis route for CDP-diacylglycerol that takes place in the endoplasmic reticulum. This second route may supplement this pathway. All membrane-localized enzymes are coloured dark green in the image. First, dihydroxyacetone phosphate (or glycerone phosphate) from glycolysis is used by the cytosolic enzyme glycerol-3-phosphate dehydrogenase [NAD(+)] to synthesize sn-glycerol 3-phosphate. Second, the mitochondrial outer membrane enzyme glycerol-3-phosphate acyltransferase esterifies an acyl-group to the sn-1 position of sn-glycerol 3-phosphate to form 1-acyl-sn-glycerol 3-phosphate (lysophosphatidic acid or LPA). Third, the enzyme 1-acyl-sn-glycerol-3-phosphate acyltransferase converts LPA into phosphatidic acid (PA or 1,2-diacyl-sn-glycerol 3-phosphate) by esterifying an acyl-group to the sn-2 position of the glycerol backbone. PA is then transferred to the inner mitochondrial membrane to continue cardiolipin synthesis. Fourth, magnesium-dependent phosphatidate cytidylyltransferase catalyzes the conversion of PA into CDP-diacylglycerol. Fifth, CDP-diacylglycerol--glycerol-3-phosphate 3-phosphatidyltransferase synthesizes phosphatidylglycerophosphate (PGP). Sixth, phosphatidylglycerophosphatase and protein-tyrosine phosphatase dephosphorylates PGP to form phosphatidylglycerol (PG). Last, cardiolipin synthase catalyzes the synthesis of cardiolipin by transferring a phosphatidyl group from a second CDP-diacylglycerol to PG. It requires a divalent metal cation cofactor.

Reactions among these elements
1. Dihydroxyacetone phosphate + NADH => Glycerol 3-phosphate + NAD; enzyme: Glycerol-3-phosphate dehydrogenase [NAD(+)], cytoplasmic (GPD1)

Proteins
Glycerol-3-phosphate dehydrogenase [NAD(+)], cytoplasmic (GPD1, P21695); 1-Acyl-sn-glycerol-3-phosphate acyltransferase epsilon (AGPAT5, Q9NUQ2); Phosphatidate cytidylyltransferase 2 (CDS2, O95674); CDP-diacylglycerol--glycerol-3-phosphate 3-phosphatidyltransferase, mitochondrial (PGS1, Q32NB8); Phosphatidylglycerophosphatase and protein-tyrosine phosphatase 1 (PTPMT1, Q8WUK0); Cardiolipin synthase (CRLS1, Q9UJA2); Glycerol-3-phosphate acyltransferase

Genes in the diagram
GPAM

Metabolites
CDP-DG(18:0/16:1(9Z)); Coenzyme A; Cytidine monophosphate; Cytidine triphosphate; Dihydroxyacetone phosphate; Eicosatrienoyl-CoA; Glycerol 3-phosphate; Hydrogen Ion; NAD; NADH; Oleoyl-CoA; PG(16:0/16:0); Phosphate; Pyrophosphate; Water

References
PMID 16678169, PMID 21173190, PMID 22409430, PMID 16460752, PMID 24549054, PMID 7772607, PMID 14702039, PMID 17974005